2702.439 (emmamglass/bacterialvaginosis_interactions), a genome-scale metabolic model of Gardnerella vaginalis: subsystems with one or two reactions
The model file names no subsystems; reactions are grouped by the subsystem or pathway that their identifiers have in BiGG, VMH, KEGG or MetaCyc, so a group may be only a fragment of its pathway.
Gene identifiers with a prefix, such as air:NCTC12972_01135, appear to be sequence matches in KEGG and can belong to other species.

Glycosphingolipid biosynthesis - ganglio series
- GM2 + H2O <=> N-Acetyl-beta-D-galactosamine + GM3 in the cytosol. N-Acetyl-D-galactosaminyl-(N-acetylneuraminyl)-D-galactosyl-D- glucosylceramide N-acetylhexosaminohydrolase (EC 3.2.1.52), encoded by air:NCTC12972_01135 or vig:BKP57_05100 or gdj:Gdia_1396 or acel:acsn021_26320.

Inositol phosphate metabolism
- Inositol 1-phosphate + H2O => L-Inositol + Phosphate in the cytosol. 1D-myo-Inositol 1-phosphate phosphohydrolase (EC 3.1.3.25), encoded by gvg:HMPREF0421_20796.
- Inositol 4-phosphate + H2O => Phosphate + L-Inositol in the cytosol. 1D-myo-Inositol 4-phosphate phosphohydrolase (EC 3.1.3.25), encoded by gvg:HMPREF0421_20796.

D-Alanine metabolism
- L-Alanine <=> D-Alanine in the cytosol. ALAR (EC 5.1.1.1), encoded by gvg:HMPREF0421_20911 or coa:DR71_1499 or rrs:RoseRS_2559 or ain:Acin_1813.
- ATP + 2 D-Alanine => ADP + Phosphate + H+ + Ala-Ala in the cytosol. ALAALAr (EC 6.3.2.4), encoded by gvh:HMPREF9231_1243.

superpathway of seleno-compound metabolism
- O-Acetyl-L-serine + Selenide <=> Selenocysteine + Acetate in the cytosol. O3-Acetyl-L-serine acetate-lyase (adding hydrogen sulfide) (EC 2.5.1.47), encoded by pfla:Pflav_073950 or gvh:HMPREF9231_0553.

glycerol degradation V
- Glycerone + Phosphoenolpyruvate => Glycerone-phosphate + Pyruvate in the cytosol. Phosphoenolpyruvate:glycerone phosphotransferase (EC 2.7.1.121), encoded by labt:FIU93_29430.

Biosynthesis of ansamycins
- Aminofructose 6-phosphate + ribose-5-phosphate <=> Iminoerythrose 4-phosphate + Sedoheptulose7-phosphate in the cytosol. 1-deoxy-1-imino-D-erythrose 4-phosphate synthase (EC 2.2.1.1), encoded by gvh:HMPREF9231_0780 or apv:Apar_0129.

lactose degradation II
- 3-Ketolactose + H2O <=> 3-Keto-beta-D-galactose + beta-D-Glucose in the cytosol. 3-Ketolactose Hydrolase (EC 3.2.1.23), encoded by gvh:HMPREF9231_1385 or tit:Thit_0052 or lrs:PX52LOC_03356 or alus:STSP2_02529.

Synthesis and degradation of ketone bodies
- Acetoacetyl-CoA + H2O + Acetyl-CoA => HMG-CoA + CoA + H+ in the cytosol. Hydroxymethylglutaryl Coa Synthase, Mitochondrial (EC 2.3.3.10, 4.1.3.5), encoded by gvh:HMPREF9231_0430.

Aminoacyl-tRNA biosynthesis
- Glu-tRNA(Gln) + H2O + ATP + L-Glutamine <=> Gln-tRNA(Gln) + ADP + Phosphate + L-Glutamate + H+ in the cytosol. Glu-Trna(Gln):L-Glutamine Amido-Ligase(Adp-Forming) (EC 6.3.5.7), encoded by gvg:HMPREF0421_20065 or gvh:HMPREF9231_1346 or nac:AQV86_03005 or gvh:HMPREF9231_1345.
- Asn-tRNA(Asn) + ADP + Phosphate + L-Glutamate + 2 H+ <=> Asp-tRNA(Asn) + H2O + ATP + L-Glutamine in the cytosol. Asp-tRNA(Asn):L-glutamine amido-ligase (ADP-forming) (EC 6.3.5.6), encoded by gvg:HMPREF0421_20065 or gvh:HMPREF9231_1346 or nac:AQV86_03005 or gvh:HMPREF9231_1345.

ribose phosphorylation
- Ribose <=> beta-D-Ribofuranose in the cytosol. D-Ribose Pyranase (EC 5.-.-.-, 5.4.99.-, 5.4.99.62), encoded by gvg:HMPREF0421_20201.

Butirosin and neomycin biosynthesis
- NADPH + FMN + H+ <=> FMNH2 + NADP in the cytosol. FMN reductase (EC 1.5.1.-, 1.5.1.29, 1.5.1.38), encoded by gvh:HMPREF9231_0112.

cyanate degradation
- H+ + H2CO3 <=> H2O + CO2 in the cytosol. Carbonic acid hydro-lyase (EC 4.2.1.1), encoded by gvg:HMPREF0421_20156.

Tryptophan metabolism
- Serotonin + Acetyl-CoA => N-Acetylserotonin + CoA + H+ in the cytosol. Acetyl-CoA:aralkylamine N-acetyltransferase (EC 2.3.1.87), encoded by sff:FOB90_08355.
- Indole-3-acetamide + H2O => Indoleacetate + NH3 in the cytosol. Indole Acetamide Hydrolase (EC 3.5.1.4), encoded by vei:Veis_0353 or lagg:B0E33_10030.

Cyanoamino acid metabolism
- H2O + (R)-Prunasin <=> Mandelonitrile + ALPHA-D-GLUCOSE in the cytosol. (R)-Prunasin beta-D-glucohydrolase (EC 3.2.1.118), encoded by noa:BKM31_32915 or now:GBF35_11770.
- (R)-Prunasin + ALPHA-D-GLUCOSE <=> (R)-Amygdalin + H2O in the cytosol. amygdalin beta-glucosidase (EC 3.2.1.117), encoded by noa:BKM31_32915 or now:GBF35_11770.

Phenylpropanoid biosynthesis
- beta-D-Glucosyl-2-coumarinate + H2O <=> 2-Coumarinate + beta-D-Glucose in the cytosol. Beta-D-Glucosyl-2-Coumarinate Glucohydrolase (EC 3.2.1.21), encoded by noa:BKM31_32915 or now:GBF35_11770.

enterobacterial common antigen biosynthesis
- UDP-N-acetylglucosamine + Undecaprenylphosphate <=> Undecaprenyl diphospho N-acetyl-glucosamine + UMP in the cytosol. Udp-N-Acetyl-D-Glucosamine:Undecaprenyl-Phosphate N-Acetyl-D-Glucosamine Phosphotransferase (EC 2.7.8.33), encoded by gvg:HMPREF0421_20944.

Methane metabolism
- Glycerone-phosphate + Glyceraldehyde3-phosphate <=> D-fructose-1,6-bisphosphate in the cytosol. Fructose-Bisphosphate Aldolase, Putative (EC 4.1.2.13), encoded by gvg:HMPREF0421_20056.
- CO2 + 3 H+ + Reducedferredoxin <=> CO + H2O + Oxidizedferredoxin in the cytosol. carbon-monoxide,water:ferredoxin oxidoreductase (EC 1.2.7.4), encoded by cthm:CFE_0172.

Limonene and pinene degradation
- (4S,7R)-4-Isopropenyl-7-methyl-2-oxo-oxepanone + H2O => (3S)-6-Hydroxy-3-isopropenyl-heptanoate + H+ in the cytosol. 4-isopropenyl-7-methyloxepan-2-one lactonohydrolase (EC 3.1.1.83), encoded by lmoi:VV02_08280.

Caprolactam degradation
- 2-Oxepanone + H2O => 6-Hydroxyhexanoate + H+ in the cytosol. epsilon-Caprolactone lactonohydrolase (EC 3.1.1.-, 3.1.1.17), encoded by lmoi:VV02_08280.

Citrate cycle (TCA cycle)
- L-Malate <=> H2O + Fumarate in the cytosol. Fumarate Hydratase (EC 4.2.1.2), encoded by ccv:CCV52592_0433.
- Succinate + Q <=> QH2 + Fumarate in the cytosol. Complex_II (EC 1.3.5.1), encoded by gvg:HMPREF0421_20564 or gvh:HMPREF9231_0611.

Glutathione metabolism
- R-S-Cysteinylglycine + H2O <=> R-S-Alanine + Glycine in the cytosol. Cytosol Aminopeptidase (EC 3.4.11.1, 3.4.11.2, 3.4.11.23), encoded by gvg:HMPREF0421_21190.
- Cys-Gly + H2O <=> Glycine + L-Cysteine in the cytosol. L-cysteinylglycine dipeptidase (EC 3.4.11.1, 3.4.11.2, 3.4.11.23), encoded by gvg:HMPREF0421_21190.

Biosynthesis of unsaturated fatty acids
- 3-Oxostearoyl-CoA + NADPH + H+ <=> 3-Hydroxystearoyl-CoA + NADP in the cytosol. rxn07573 (EC 1.1.1.-), encoded by gvh:HMPREF9231_0565.

Sulfur metabolism
- Alkanesulfonate + O2 + FMNH2 <=> RCHO + H2O + FMN + Sulfite in the cytosol. alkanesulfonate, reduced-FMN:oxygen oxidoreductase (EC 1.14.14.5), encoded by pam:PANA_1376.

molybdenum cofactor biosynthesis
- Molybdopterin + ATP <=> 5'-O-{[({[(5aR,8R,9aR)-2-amino-4-oxo-6-sulfanyl-7-sulfido-3,5,5a,8,9a,10-hexahydro-4H-pyrano[3,2-g]pteridin-8-yl]methoxy}phosphinato)oxy]phosphinato}adenosine + PPi in the cytosol. ATP:molybdopterin adenylyltransferase (EC 2.7.7.75), encoded by bbay:A4V04_07180.
- Molybdate + 5'-O-{[({[(5aR,8R,9aR)-2-amino-4-oxo-6-sulfanyl-7-sulfido-3,5,5a,8,9a,10-hexahydro-4H-pyrano[3,2-g]pteridin-8-yl]methoxy}phosphinato)oxy]phosphinato}adenosine + H+ <=> Mo-molybdopterin + H2O + AMP in the cytosol. Adenylyl-Molybdopterin:Molybdate Molybdate Transferase (Amp-Forming) (EC 2.10.1.1), encoded by aai:AARI_04680 or iva:Isova_2221 or lxl:KDY119_02433.

Styrene degradation
- Acrylamide + H2O => Acrylate + NH3 in the cytosol. Acrylamidase (EC 3.5.1.4), encoded by vei:Veis_0353 or lagg:B0E33_10030.

Fatty Acid Degradation
- 2 Acetyl-CoA <=> CoA + Acetoacetyl-CoA in the cytosol. Acetyl-Coa C-Acyltransferase, Putative / 3-Ketoacyl-Coa Thiolase, Putative (EC 2.3.1.9), encoded by gvg:HMPREF0421_21107.
- 1-Alcohol + NAD <=> NADH + H+ + RCHO in the cytosol. primary_alcohol:NAD+ oxidoreductase (EC 1.1.1.1, 1.1.1.71), encoded by gvg:HMPREF0421_21285 or gvg:HMPREF0421_20841.

Fatty acid elongation
- Butyryl-CoA + Acetyl-CoA <=> 3-Oxohexanoyl-CoA + CoA in the cytosol. Acetyl-Coa C-Acyltransferase, Putative / 3-Ketoacyl-Coa Thiolase, Putative (EC 2.3.1.16, 2.3.1.9), encoded by gvg:HMPREF0421_21107.

Chloroalkane and chloroalkene degradation
- cis-3-Chloro-2-propene-1-ol + NAD <=> cis-3-Chloroallyl aldehyde + NADH + H+ in the cytosol. cis-3-Chloro-2-propene-1-ol:NAD+ oxidoreductase (EC 1.1.1.1), encoded by gvg:HMPREF0421_21285 or gvg:HMPREF0421_20841.
- Ethyne + H2O + ATP + H+ + Reducedferredoxin <=> Ethylene + ADP + Phosphate + Oxidizedferredoxin in the cytosol. Reduced Ferredoxin:Acetylene Oxidoreductase (Atp-Hydrolysing) (EC 1.18.6.1), encoded by cyp:PCC8801_1785.

Naphthalene degradation
- (2-Naphthyl)methanol + NAD <=> 2-Naphthaldehyde + NADH + H+ in the cytosol. Alcohol:Nad+ Oxidoreductase (EC 1.1.1.1), encoded by gvg:HMPREF0421_21285 or gvg:HMPREF0421_20841.
- 1-Naphthalenemethanol + NAD <=> 1-Naphthaldehyde + NADH + H+ in the cytosol. 1-Hydroxymethylnaphthalene:Nad+ Oxidoreductase (EC 1.1.1.1), encoded by gvg:HMPREF0421_21285 or gvg:HMPREF0421_20841.

Butanoate metabolism
- Butanal + NAD + CoA <=> NADH + H+ + Butyryl-CoA in the cytosol. butanal dehydrogenase (EC 1.2.1.10, 1.2.1.57, 1.2.1.87), encoded by gvg:HMPREF0421_21285.
- 4-Oxobutanoate + NADH + H+ <=> 4-Hydroxybutanoate + NAD in the cytosol. 4-Hydroxybutanoate:NAD+ oxidoreductase (EC 1.1.1.61, 1.2.1.16), encoded by gva:HMPREF0424_0561.

Ascorbate and aldarate metabolism
- L-Ascorbate + Protein N-pros-phosphohistidine <=> L-Ascorbate 6-phosphate + Protein histidine in the cytosol. rxn07486 (EC 2.7.1.69), encoded by gvh:HMPREF9231_0676.

Biotin metabolism
- BIOT + ATP => Biotinyl-5-AMP + PPi in the cytosol. Biotin:CoA ligase (AMP-forming) (EC 6.2.1.11, 6.3.4.10, 6.3.4.11), encoded by gvg:HMPREF0421_20364 or dga:DEGR_01000.
- Apo-[carboxylase] + Biotinyl-5-AMP <=> Holo-[carboxylase] + AMP + 2 H+ in the cytosol. Biotinyl-5'-AMP:apo-[carboxylase] ligase (AMP-forming) (EC 6.3.4.10, 6.3.4.11, 6.3.4.15), encoded by gvg:HMPREF0421_20364 or dga:DEGR_01000.

Retinol metabolism
- Retinol + NAD <=> Retinal + NADH + H+ in the cytosol. Retinol Dehydrogenase (EC 1.1.1.1, 1.1.1.105), encoded by gvg:HMPREF0421_20841.

Chlorocyclohexane and chlorobenzene degradation
- Chloroacetic acid + H2O <=> Cl- + H+ + Glycolate in the cytosol. Chloroacetic acid halidohydrolase (EC 3.8.1.2, 3.8.1.3), encoded by gvg:HMPREF0421_20683.

phenazine-1-carboxylate biosynthesis
- L-Glutamine + Chorismate <=> 2-amino-2-deoxyisochorismic acid + L-Glutamate in the cytosol. (2S)-2-Amino-4-Deoxychorismate:L-Glutamate Aminotransferase (EC 2.6.1.86), encoded by mste:MSTE_00260.

Steroid hormone biosynthesis
- Estrone 3-sulfate + H2O => Estrone + Sulfate + H+ in the cytosol. Estrone 3-sulfate sulfohydrolase (EC 3.1.6.1, 3.1.6.2), encoded by vir:X953_15095.

S-methyl-5'-thioadenosine degradation III
- H2O + H+ + 5-Methylthioadenosine <=> 5'-Deoxy-5'-methylthioinosine + NH3 in the cytosol. S-Methyl-5'-Thioadenosine Amidohydrolase (EC 3.5.4.31), encoded by ddl:Desdi_2652.

Histidine metabolism
- imidazole acetol-phosphate + L-Glutamate <=> L-histidinol-phosphate + 2-Oxoglutarate in the cytosol. 5-Amino-2-oxopentanoate:2-oxoglutarate aminotransferase (EC 2.6.1.9), encoded by gvh:HMPREF9231_0222.

Carotenoid biosynthesis
- Dehydrosqualene => 4,4'-Diaponeurosporene + 6 H+ in the cytosol. 4,4'-Diapophytoene:Fad Oxidoreductase (EC 1.3.8.2), no gene assigned.
- 3 FADH2 + 4,4'-Diaponeurosporene => 3 FAD + Dehydrosqualene in the cytosol. 4,4'-Diapophytoene:Fad Oxidoreductase (EC 1.3.8.o), no gene assigned.

fructoselysine and psicoselysine degradation
- fructoselysine + ATP <=> Fructoselysine 6-phosphate + ADP + H+ in the cytosol. rxn11510 (EC 2.7.1.-, 2.7.1.218), no gene assigned.

indole-3-acetate degradation
- NADH-P-OR-NOP + O2 + 3 H+ + Anthranilate <=> Catechol + NAD(P)+ + CO2 + NH3 in the cytosol. Anthranilate Hydroxylase (EC 1.14.12.1), no gene assigned.

pyoverdine I biosynthesis
- L-Lysine + L-2,4-Diaminobutyrate + 2 N5-formyl-N5-hydroxy-L-ornithine + 11 ATP + L-Glutamate + L-Arginine + 2 L-Serine + L-Tyrosine + 2 L-Threonine <=> ferribactin + H2O + 11 PPi + 11 AMP + 22 H+ in the cytosol. rxn42091_c, no gene assigned.
- 2 N5-formyl-N5-hydroxy-L-ornithine + L-Glutamate + L-Lysine + L-Arginine + 2 L-Serine + L-Tyrosine + 2 L-Threonine + L-2,4-Diaminobutyrate <=> ferribactin + 12 H2O in the cytosol. RXN-11126, no gene assigned.

L-methionine biosynthesis IV (archaea)
- 2 Reduced-ferredoxins + 3 H+ + H2S + L-Aspartate4-semialdehyde <=> 2 Oxidized-ferredoxins + H2O + Homocysteine in the cytosol. rxn41427_c (EC 2.8.1.m), no gene assigned.

pyruvate to cytochrome bo oxidase electron transfer
- O2 [extracellular] + 2 Ubiquinol-8 [extracellular] + 4 H+ [extracellular] => 2 Ubiquinone-8 [cytosol] + 2 H2O [cytosol] + 4 H+ [cytosol]. Ubiquinol Oxidase (EC 1.10.3.-), no gene assigned.

superpathway of ergosterol biosynthesis I
- 2 Farnesyldiphosphate + NADH-P-OR-NOP <=> 2 PPi + H+ + Supraene + NAD(P)+ in the cytosol. squalene synthase (EC 2.5.1.21), no gene assigned.

assimilatory sulfate reduction II
- 3 H2O + H2S + 6 Oxidized-ferredoxins <=> 6 H+ + Sulfite + 6 Reduced-ferredoxins in the cytosol. SULFITE-REDUCTASE-FERREDOXIN-RXN (EC 1.8.7.1), no gene assigned.

archaetidylserine and archaetidylethanolamine biosynthesis
- (2S)-2,3-bis{[(3R,7R,11R)-3,7,11,15-tetramethylhexadecyl]oxy}propyl phosphate + 8 NAD(P)+ <=> 2,3-Bis-O-(geranylgeranyl)glycerol 1-phosphate + 8 H+ + 8 NADH-P-OR-NOP in the cytosol. rxn46348_c (EC 1.3.1.101), no gene assigned.
- 16 Oxidized-ferredoxins + (2S)-2,3-bis{[(3R,7R,11R)-3,7,11,15-tetramethylhexadecyl]oxy}propyl phosphate <=> 16 H+ + 2,3-Bis-O-(geranylgeranyl)glycerol 1-phosphate + 16 Reduced-ferredoxins in the cytosol. rxn45744_c, no gene assigned.

cellulose degradation I (cellulosome)
- 3 H2O + Cellotetraose <=> 4 D-Glucose in the cytosol. rxn46555_c, no gene assigned.

poly(ribitol phosphate) wall teichoic acid biosynthesis I (B. subtilis)
- Undecaprenyl diphospho N-acetyl-glucosamine + UDP-N-acetyl-D-mannosamine <=> N-Acetyl-beta-D-mannosaminyl-1,4-N-acetyl-D- glucosaminyldiphosphoundecaprenol + UDP in the cytosol. Udp-N-Acetyl-D-Mannosamine:N-Acetyl-Beta-D-Glucosaminyldiphosphoundecaprenol Beta-1,4-N-Acetylmannosaminyltransferase (EC 2.4.1.187), no gene assigned.

hypotaurine degradation
- Pyruvate + Hypotaurine <=> 2-sulfinoacetaldehyde + L-Alanine in the cytosol. rxn42436_c (EC 2.6.1.77), no gene assigned.
- 2-sulfinoacetaldehyde + H2O <=> Acetaldehyde + Sulfite in the cytosol. rxn44232_c, no gene assigned.

superpathway of phospholipid biosynthesis I (bacteria)
- Glycerol-3-phosphate + strcoa <=> CoA + 1-octadecanoyl-sn-glycerol 3-phosphate in the cytosol. Acyl-Coa:Sn-Glycerol-3-Phosphate 1-O-Acyltransferase (EC 2.3.1.15), no gene assigned.

hydrogen production I
- NAD + 2 H2 + 2 Oxidized-ferredoxins <=> NADH + 3 H+ + 2 Reduced-ferredoxins in the cytosol. bifurcating [FeFe] hydrogenase (EC 1.12.1.4), no gene assigned.

iron reduction and absorption
- 2 Fe2+ [extracellular] <=> 2 Fe2+ [cytosol]. RXN-9458.ce, no gene assigned.